Pathway: Biosynthesis of secondary metabolites - Streptomyces dangxiongensis (part 1 of 3)
KEGG pathway sdd01110
Organism: Streptomyces dangxiongensis (Prokaryotes > Bacteria > Actinomycetota > Streptomyces)
Genes are placed on KEGG's reference pathway by orthology. The organism may not use every step.
Class: Pathway map

[Valine/isoleucine biosynthesis, pyruvate => valine / 2-oxobutanoate => isoleucine (module M00019, complete in this genome)]
Step 1: Pyruvate <=> (S)-2-Acetolactate. (S)-2-Acetolactate + CO2 <=> 2 Pyruvate (R00226, EC 2.2.1.6). Catalysed by acetolactate synthase I/II/III large subunit: D9753_10480, D9753_22635; acetolactate synthase I/III small subunit: ilvN (D9753_10475).
Step 2: (S)-2-Acetolactate <=> 3-Hydroxy-3-methyl-2-oxobutanoic acid (R05071, EC 1.1.1.86). Catalysed by ketol-acid reductoisomerase: ilvC (D9753_10470).
Step 3: 3-Hydroxy-3-methyl-2-oxobutanoic acid <=> (R)-2,3-Dihydroxy-3-methylbutanoate. (R)-2,3-Dihydroxy-3-methylbutanoate + NADP+ <=> 3-Hydroxy-3-methyl-2-oxobutanoic acid + NADPH + H+ (R04440, EC 1.1.1.86). Catalysed by ketol-acid reductoisomerase: ilvC.
  Alternative to steps 2-3: (S)-2-Acetolactate => (R)-2,3-Dihydroxy-3-methylbutanoate. (R)-2,3-Dihydroxy-3-methylbutanoate + NADP+ <=> (S)-2-Acetolactate + NADPH + H+ (R04439, EC 1.1.1.86). Catalysed by ketol-acid reductoisomerase: ilvC.
Step 4: (R)-2,3-Dihydroxy-3-methylbutanoate <=> 3-Methyl-2-oxobutanoic acid. (R)-2,3-Dihydroxy-3-methylbutanoate <=> 3-Methyl-2-oxobutanoic acid + H2O (R04441, EC 4.2.1.9). Catalysed by dihydroxy-acid dehydratase: D9753_15380.
Step 5: 3-Methyl-2-oxobutanoic acid <=> L-Valine. L-Valine + 2-Oxoglutarate <=> 3-Methyl-2-oxobutanoic acid + L-Glutamate (R01214, EC 2.6.1.42). Catalysed by branched-chain amino acid aminotransferase: D9753_10420, D9753_29205.
Step 6: New starting compound: 2-Oxobutanoate <=> (S)-2-Aceto-2-hydroxybutanoate. Pyruvate + 2-Oxobutanoate <=> (S)-2-Aceto-2-hydroxybutanoate + CO2 (R08648, EC 2.2.1.6). Catalysed by acetolactate synthase I/II/III large subunit: D9753_10480, D9753_22635; acetolactate synthase I/III small subunit: ilvN.
Step 7: (S)-2-Aceto-2-hydroxybutanoate <=> (R)-3-Hydroxy-3-methyl-2-oxopentanoate (R05069, EC 1.1.1.86). Catalysed by ketol-acid reductoisomerase: ilvC.
Step 8: (R)-3-Hydroxy-3-methyl-2-oxopentanoate <=> (R)-2,3-Dihydroxy-3-methylpentanoate. (R)-2,3-Dihydroxy-3-methylpentanoate + NADP+ <=> (R)-3-Hydroxy-3-methyl-2-oxopentanoate + NADPH + H+ (R05068, EC 1.1.1.86). Catalysed by ketol-acid reductoisomerase: ilvC.
Step 9: (R)-2,3-Dihydroxy-3-methylpentanoate <=> (S)-3-Methyl-2-oxopentanoic acid. (R)-2,3-Dihydroxy-3-methylpentanoate <=> (S)-3-Methyl-2-oxopentanoic acid + H2O (R05070, EC 4.2.1.9). Catalysed by dihydroxy-acid dehydratase: D9753_15380.
Step 10: (S)-3-Methyl-2-oxopentanoic acid <=> L-Isoleucine. L-Isoleucine + 2-Oxoglutarate <=> (S)-3-Methyl-2-oxopentanoic acid + L-Glutamate (R02199, EC 2.6.1.42). Catalysed by branched-chain amino acid aminotransferase: D9753_10420, D9753_29205.

[Histidine biosynthesis, PRPP => histidine (module M00026, complete in this genome)]
Step 1: 5-Phospho-alpha-D-ribose 1-diphosphate <=> 1-(5-Phospho-D-ribosyl)-ATP. 1-(5-Phospho-D-ribosyl)-ATP + Diphosphate <=> ATP + 5-Phospho-alpha-D-ribose 1-diphosphate (R01071, EC 2.4.2.17). Catalysed by ATP phosphoribosyltransferase: D9753_29675.
Step 2: 1-(5-Phospho-D-ribosyl)-ATP <=> Phosphoribosyl-AMP. 1-(5-Phospho-D-ribosyl)-ATP + H2O <=> Phosphoribosyl-AMP + Diphosphate (R04035, EC 3.6.1.31). Catalysed by phosphoribosyl-ATP pyrophosphohydrolase: D9753_29670.
Step 3: Phosphoribosyl-AMP <=> 5-(5-Phospho-D-ribosylaminoformimino)-1-(5-phosphoribosyl)-imidazole-4-carboxamide. Phosphoribosyl-AMP + H2O <=> 5-(5-Phospho-D-ribosylaminoformimino)-1-(5-phosphoribosyl)-imidazole-4-carboxamide (R04037, EC 3.5.4.19). Catalysed by phosphoribosyl-AMP cyclohydrolase: hisI (D9753_26490).
Step 4: 5-(5-Phospho-D-ribosylaminoformimino)-1-(5-phosphoribosyl)-imidazole-4-carboxamide <=> N-(5'-Phospho-D-1'-ribulosylformimino)-5-amino-1-(5''-phospho-D-ribosyl)-4-imidazolecarboxamide (R04640, EC 5.3.1.16). Catalysed by phosphoribosyl isomerase A: priA (D9753_26455).
Step 5: N-(5'-Phospho-D-1'-ribulosylformimino)-5-amino-1-(5''-phospho-D-ribosyl)-4-imidazolecarboxamide <=> D-erythro-1-(Imidazol-4-yl)glycerol 3-phosphate. N-(5'-Phospho-D-1'-ribulosylformimino)-5-amino-1-(5''-phospho-D-ribosyl)-4-imidazolecarboxamide + L-Glutamine <=> D-erythro-1-(Imidazol-4-yl)glycerol 3-phosphate + 1-(5'-Phosphoribosyl)-5-amino-4-imidazolecarboxamide + L-Glutamate (R04558, EC 4.3.2.10). Catalysed by imidazole glycerol-phosphate synthase subunit HisF: hisF (D9753_26465); imidazole glycerol-phosphate synthase subunit HisH: hisH (D9753_26450).
Step 6: D-erythro-1-(Imidazol-4-yl)glycerol 3-phosphate <=> 3-(Imidazol-4-yl)-2-oxopropyl phosphate. D-erythro-1-(Imidazol-4-yl)glycerol 3-phosphate <=> 3-(Imidazol-4-yl)-2-oxopropyl phosphate + H2O (R03457, EC 4.2.1.19). Catalysed by imidazoleglycerol-phosphate dehydratase: hisB (D9753_26445).
Step 7: 3-(Imidazol-4-yl)-2-oxopropyl phosphate <=> L-Histidinol phosphate. L-Histidinol phosphate + 2-Oxoglutarate <=> 3-(Imidazol-4-yl)-2-oxopropyl phosphate + L-Glutamate (R03243, EC 2.6.1.9). Catalysed by histidinol-phosphate aminotransferase: hisC (D9753_17945), D9753_26440, D9753_27320, D9753_27465.
Step 8: L-Histidinol phosphate <=> L-Histidinol. L-Histidinol phosphate + H2O <=> L-Histidinol + Orthophosphate (R03013, EC 3.1.3.15). Catalysed by histidinol-phosphatase: hisN (D9753_12015).
Step 9: L-Histidinol <=> L-Histidinal. L-Histidinol + NAD+ <=> L-Histidinal + NADH + H+ (R03012, EC 1.1.1.23). Catalysed by histidinol dehydrogenase: hisD (D9753_26435).
Step 10: L-Histidinal <=> L-Histidine. L-Histidinal + H2O + NAD+ <=> L-Histidine + NADH + H+ (R01163, EC 1.1.1.23). Catalysed by histidinol dehydrogenase: hisD.

[C5 isoprenoid biosynthesis, non-mevalonate pathway (module M00096, complete in this genome)]
Step 1: D-Glyceraldehyde 3-phosphate + Pyruvate <=> 1-Deoxy-D-xylulose 5-phosphate. Pyruvate + D-Glyceraldehyde 3-phosphate <=> 1-Deoxy-D-xylulose 5-phosphate + CO2 (R05636, EC 2.2.1.7). Catalysed by 1-deoxy-D-xylulose-5-phosphate synthase: dxs (D9753_05100), dxs (D9753_07875), D9753_11185.
Step 2: 1-Deoxy-D-xylulose 5-phosphate <=> 2-C-Methyl-D-erythritol 4-phosphate. 2-C-Methyl-D-erythritol 4-phosphate + NADP+ <=> 1-Deoxy-D-xylulose 5-phosphate + NADPH + H+ (R05688, EC 1.1.1.267). Catalysed by 1-deoxy-D-xylulose-5-phosphate reductoisomerase: D9753_09690.
Step 3: 2-C-Methyl-D-erythritol 4-phosphate <=> 4-(Cytidine 5'-diphospho)-2-C-methyl-D-erythritol. 2-C-Methyl-D-erythritol 4-phosphate + CTP <=> 4-(Cytidine 5'-diphospho)-2-C-methyl-D-erythritol + Diphosphate (R05633, EC 2.7.7.60). Catalysed by 2-C-methyl-D-erythritol 4-phosphate cytidylyltransferase: D9753_19360.
Step 4: 4-(Cytidine 5'-diphospho)-2-C-methyl-D-erythritol <=> 2-Phospho-4-(cytidine 5'-diphospho)-2-C-methyl-D-erythritol. 4-(Cytidine 5'-diphospho)-2-C-methyl-D-erythritol + ATP <=> 2-Phospho-4-(cytidine 5'-diphospho)-2-C-methyl-D-erythritol + ADP (R05634, EC 2.7.1.148). Catalysed by 4-diphosphocytidyl-2-C-methyl-D-erythritol kinase: D9753_20740.
Step 5: 2-Phospho-4-(cytidine 5'-diphospho)-2-C-methyl-D-erythritol <=> 2-C-Methyl-D-erythritol 2,4-cyclodiphosphate. 2-Phospho-4-(cytidine 5'-diphospho)-2-C-methyl-D-erythritol <=> 2-C-Methyl-D-erythritol 2,4-cyclodiphosphate + CMP (R05637, EC 4.6.1.12). Catalysed by 2-C-methyl-D-erythritol 2,4-cyclodiphosphate synthase: D9753_19365.
Step 6: 2-C-Methyl-D-erythritol 2,4-cyclodiphosphate <=> 1-Hydroxy-2-methyl-2-butenyl 4-diphosphate. 2-C-Methyl-D-erythritol 2,4-cyclodiphosphate + 2 Reduced ferredoxin <=> 1-Hydroxy-2-methyl-2-butenyl 4-diphosphate + H2O + 2 Oxidized ferredoxin (R08689, EC 1.17.7.1). Catalysed by (E)-4-hydroxy-3-methylbut-2-enyl-diphosphate synthase: D9753_09680, D9753_11180. Alternatively: 1-Hydroxy-2-methyl-2-butenyl 4-diphosphate + H2O + Oxidized flavodoxin <=> 2-C-Methyl-D-erythritol 2,4-cyclodiphosphate + Reduced flavodoxin (R10859, EC 1.17.7.3). Catalysed by (E)-4-hydroxy-3-methylbut-2-enyl-diphosphate synthase: D9753_09680, D9753_11180.
Step 7: 1-Hydroxy-2-methyl-2-butenyl 4-diphosphate <=> Isopentenyl diphosphate. 1-Hydroxy-2-methyl-2-butenyl 4-diphosphate + 2 Reduced ferredoxin + 2 H+ <=> Isopentenyl diphosphate + 2 Oxidized ferredoxin + H2O (R05884, EC 1.17.7.4). Catalysed by 4-hydroxy-3-methylbut-2-en-1-yl diphosphate reductase: D9753_11190, D9753_12765.
Step 8: Isopentenyl diphosphate <=> Dimethylallyl diphosphate (R01123, EC 5.3.3.2). Catalysed by isopentenyl-diphosphate Delta-isomerase: D9753_05185.

[Type II polyketide backbone biosynthesis, acyl-CoA + malonyl-CoA => polyketide (module M00778, complete in this genome)]
Step 1: Malonyl-CoA <=> 3,5,7,9,11,13,15-Heptaoxo-hexadecanoyl-[acp]. 8 Malonyl-CoA + Acyl-carrier protein <=> 3,5,7,9,11,13,15-Heptaoxo-hexadecanoyl-[acp] + 8 CO2 + 8 CoA (R09258, EC 2.3.1.-). Catalysed by minimal PKS ketosynthase (KS/KS alpha): D9753_08525; minimal PKS chain-length factor (CLF/KS beta): D9753_08530; minimal PKS acyl carrier protein: D9753_08535.
Step 2: 3,5,7,9,11,13,15-Heptaoxo-hexadecanoyl-[acp] <=> 7,9,12-Octaketide intermediate 1 (R09259). Catalysed by minimal PKS ketosynthase (KS/KS alpha): D9753_08525; minimal PKS chain-length factor (CLF/KS beta): D9753_08530; minimal PKS acyl carrier protein: D9753_08535.
Step 3: 7,9,12-Octaketide intermediate 1 <=> 7,9,12-Octaketide intermediate 2. 7,9,12-Octaketide intermediate 1 + NADPH + H+ <=> 7,9,12-Octaketide intermediate 2 + NADP+ (R09262, EC 1.1.1.-). Catalysed by ketoreductase: D9753_08675.
Step 4: 7,9,12-Octaketide intermediate 2 <=> 7,9,12-Octaketide intermediate 3. Reaction R09265. No gene is listed for this step.
Step 5: 7,9,12-Octaketide intermediate 3 <=> Octaketide bicyclic intermediate. 7,9,12-Octaketide intermediate 3 <=> Octaketide bicyclic intermediate + H2O (R09305, EC 4.-.-.-). Catalysed by cyclase: D9753_08635.
Step 6: From the substrate of step 1: Malonamoyl-[acyl-carrier protein] + Malonyl-CoA <=> 18-Carbamoyl-3,5,7,9,11,13,15,17-octaoxooctadecanoyl-[acp]. Malonamoyl-[acyl-carrier protein] + 8 Malonyl-CoA <=> 18-Carbamoyl-3,5,7,9,11,13,15,17-octaoxooctadecanoyl-[acp] + 8 CO2 + 8 CoA (R11516, EC 2.3.1.260). Catalysed by minimal PKS ketosynthase (KS/KS alpha): D9753_08525; minimal PKS chain-length factor (CLF/KS beta): D9753_08530; minimal PKS acyl carrier protein: D9753_08535.
Step 7: 18-Carbamoyl-3,5,7,9,11,13,15,17-octaoxooctadecanoyl-[acp] <=> C-9 Reduced nonaketamide. 18-Carbamoyl-3,5,7,9,11,13,15,17-octaoxooctadecanoyl-[acp] + NADPH + H+ <=> C-9 Reduced nonaketamide + NADP+ (R06642, EC 1.1.1.-). Catalysed by ketoreductase: D9753_08675.
Step 8: C-9 Reduced nonaketamide <=> Nonaketamide monocyclic intermediate. Reaction R09187. No gene is listed for this step.
Step 9: Nonaketamide monocyclic intermediate <=> Nonaketamide tricyclic intermediate. Reaction R09188. No gene is listed for this step.
Step 10: From the substrate of step 6: Malonyl-CoA <=> 3,5,7,9,11,13,15,17,19-Nonaoxo-eicosanoyl-[acp]. 10 Malonyl-CoA + Acyl-carrier protein <=> 3,5,7,9,11,13,15,17,19-Nonaoxo-eicosanoyl-[acp] + 10 CO2 + 10 CoA (R06643, EC 2.3.1.235, 2.3.1.-). Catalysed by minimal PKS ketosynthase (KS/KS alpha): D9753_08525; minimal PKS chain-length factor (CLF/KS beta): D9753_08530; minimal PKS acyl carrier protein: D9753_08535.
Step 11: 3,5,7,9,11,13,15,17,19-Nonaoxo-eicosanoyl-[acp] => 7,9,12-Decaketide intermediate 1. Reaction R09260. No gene is listed for this step.
Step 12: 7,9,12-Decaketide intermediate 1 <=> 7,9,12-Decaketide intermediate 2. 7,9,12-Decaketide intermediate 1 + NADPH + H+ <=> 7,9,12-Decaketide intermediate 2 + NADP+ (R09263, EC 1.1.1.-). Catalysed by ketoreductase: D9753_08675.
Step 13: 7,9,12-Decaketide intermediate 2 <=> 7,9,12-Decaketide intermediate 3. Reaction R09266. No gene is listed for this step.
Step 14: 7,9,12-Decaketide intermediate 3 <=> Deoxynogalonate. Reaction R09325. No gene is listed for this step.
Step 15: From the product of step 10: 3,5,7,9,11,13,15,17,19-Nonaoxo-eicosanoyl-[acp] <=> 7,12-Decaketide intermediate 1. 3,5,7,9,11,13,15,17,19-Nonaoxo-eicosanoyl-[acp] <=> 7,12-Decaketide intermediate 1 + H2O (R09268, EC 4.2.1.-). Catalysed by C7-C12 aromatase (ARO/CYC): D9753_08680.
Step 16: 7,12-Decaketide intermediate 1 <=> Decaketide tricyclic intermediate. Reaction R09350. No gene is listed for this step.
Step 17: From the product of step 10: 3,5,7,9,11,13,15,17,19-Nonaoxo-eicosanoyl-[acp] <=> 9,14-Decaketide intermediate 1. Reaction R09269. No gene is listed for this step.

[Nogalavinone/aklavinone biosynthesis, deoxynogalonate/deoxyaklanonate => nogalavinone/aklavinone (module M00781, complete in this genome)]
Step 1: Deoxynogalonate <=> Nogalonate. Deoxynogalonate + Oxygen <=> Nogalonate + H2O (R09327, EC 1.13.12.22). Catalysed by deoxynogalonate / 12-deoxyaklanonic acid monooxygenase: D9753_08545.
Step 2: Nogalonate <=> Methyl nogalonate. Nogalonate + S-Adenosyl-L-methionine <=> Methyl nogalonate + S-Adenosyl-L-homocysteine (R06675, EC 2.1.1.-). Catalysed by O-methyltransferase / aklanonic acid methyltransferase: D9753_08655.
Step 3: Methyl nogalonate <=> Nogalaviketone (R09328, EC 5.5.1.26). Catalysed by nogalonic acid methyl ester cyclase / aklanonic acid methyl ester cyclase: D9753_08650.
Step 4: Nogalaviketone <=> Nogalavinone. Nogalaviketone + NADPH + H+ <=> Nogalavinone + NADP+ (R09329, EC 1.1.1.-). Catalysed by nogalaviketone/aklaviketone reductase: D9753_08660.
Step 5: New starting compound: 12-Deoxyaklanonic acid <=> Aklanonate. 12-Deoxyaklanonic acid + Oxygen <=> Aklanonate + H2O (R06679, EC 1.13.12.-). Catalysed by deoxynogalonate / 12-deoxyaklanonic acid monooxygenase: D9753_08545.
Step 6: Aklanonate <=> Methyl aklanonate. Aklanonate + S-Adenosyl-L-methionine <=> Methyl aklanonate + S-Adenosyl-L-homocysteine (R06680, EC 2.1.1.288). Catalysed by O-methyltransferase / aklanonic acid methyltransferase: D9753_08655.
Step 7: Methyl aklanonate <=> Aklaviketone (R06681, EC 5.5.1.23). Catalysed by nogalonic acid methyl ester cyclase / aklanonic acid methyl ester cyclase: D9753_08650.
Step 8: Aklaviketone <=> Aklavinone. Aklaviketone + NADPH + H+ <=> Aklavinone + NADP+ (R06682, EC 1.1.1.362). Catalysed by nogalaviketone/aklaviketone reductase: D9753_08660.

[Siroheme biosynthesis, glutamyl-tRNA => siroheme (module M00846, complete in this genome)]
Step 1: L-Glutamyl-tRNA(Glu) <=> (S)-4-Amino-5-oxopentanoate. L-Glutamyl-tRNA(Glu) + NADPH + H+ <=> (S)-4-Amino-5-oxopentanoate + tRNA(Glu) + NADP+ (R04109, EC 1.2.1.70). Catalysed by glutamyl-tRNA reductase: D9753_15245.
Step 2: (S)-4-Amino-5-oxopentanoate <=> 5-Aminolevulinate. 5-Aminolevulinate <=> (S)-4-Amino-5-oxopentanoate (R02272, EC 5.4.3.8). Catalysed by glutamate-1-semialdehyde 2,1-aminomutase: hemL (D9753_15055).
Step 3: 5-Aminolevulinate <=> Porphobilinogen. 2 5-Aminolevulinate <=> Porphobilinogen + 2 H2O (R00036, EC 4.2.1.24). Catalysed by porphobilinogen synthase: hemB (D9753_15230).
Step 4: Porphobilinogen <=> Hydroxymethylbilane. 4 Porphobilinogen + H2O <=> Hydroxymethylbilane + 4 Ammonia (R00084, EC 2.5.1.61). Catalysed by hydroxymethylbilane synthase: D9753_15240, hemC (D9753_33410).
Step 5: Hydroxymethylbilane <=> Uroporphyrinogen III. Hydroxymethylbilane <=> Uroporphyrinogen III + H2O (R03165, EC 4.2.1.75). Catalysed by uroporphyrinogen-III synthase: D9753_21705; uroporphyrinogen III methyltransferase / synthase: D9753_15235.
Step 6: Uroporphyrinogen III <=> Precorrin 2. 2 S-Adenosyl-L-methionine + Uroporphyrinogen III <=> 2 S-Adenosyl-L-homocysteine + Precorrin 2 (R03194, EC 2.1.1.107). Catalysed by uroporphyrin-III C-methyltransferase / precorrin-2 dehydrogenase / sirohydrochlorin ferrochelatase: cobA (D9753_29150); uroporphyrinogen III methyltransferase / synthase: D9753_15235.
Step 7: Precorrin 2 <=> Sirohydrochlorin. Precorrin 2 + NAD+ <=> Sirohydrochlorin + NADH + H+ (R03947, EC 1.3.1.76). Catalysed by uroporphyrin-III C-methyltransferase / precorrin-2 dehydrogenase / sirohydrochlorin ferrochelatase: cobA.
Step 8: Sirohydrochlorin <=> Siroheme. Siroheme + 2 H+ <=> Fe2+ + Sirohydrochlorin (R02864, EC 4.99.1.4). Catalysed by uroporphyrin-III C-methyltransferase / precorrin-2 dehydrogenase / sirohydrochlorin ferrochelatase: cobA.

[Threonine biosynthesis, aspartate => homoserine => threonine (module M00018, complete in this genome)]
Step 1: L-Aspartate <=> 4-Phospho-L-aspartate. ATP + L-Aspartate <=> ADP + 4-Phospho-L-aspartate (R00480, EC 2.7.2.4). Catalysed by aspartate kinase: D9753_16460.
Step 2: 4-Phospho-L-aspartate <=> L-Aspartate 4-semialdehyde. L-Aspartate 4-semialdehyde + Orthophosphate + NADP+ <=> 4-Phospho-L-aspartate + NADPH + H+ (R02291, EC 1.2.1.11). Catalysed by aspartate-semialdehyde dehydrogenase: D9753_16455, D9753_23400.
Step 3: L-Aspartate 4-semialdehyde <=> L-Homoserine. L-Homoserine + NAD+ <=> L-Aspartate 4-semialdehyde + NADH + H+ (R01773, EC 1.1.1.3). Catalysed by homoserine dehydrogenase: D9753_11450. Alternatively: L-Homoserine + NADP+ <=> L-Aspartate 4-semialdehyde + NADPH + H+ (R01775, EC 1.1.1.3). Catalysed by homoserine dehydrogenase: D9753_11450.
Step 4: L-Homoserine <=> O-Phospho-L-homoserine. ATP + L-Homoserine <=> ADP + O-Phospho-L-homoserine (R01771, EC 2.7.1.39). Catalysed by homoserine kinase: D9753_11435.
Step 5: O-Phospho-L-homoserine <=> L-Threonine. O-Phospho-L-homoserine + H2O <=> L-Threonine + Orthophosphate (R01466, EC 4.2.3.1). Catalysed by threonine synthase: D9753_11445, D9753_19610.

[Lycopene biosynthesis, geranylgeranyl-PP => lycopene (module M00097, complete in this genome)]
Step 1: Geranylgeranyl diphosphate <=> Prephytoene diphosphate. 2 Geranylgeranyl diphosphate <=> Diphosphate + Prephytoene diphosphate (R02065, EC 2.5.1.32). Catalysed by 15-cis-phytoene synthase: D9753_01900, hpnD (D9753_05130), D9753_25085.
Step 2: Prephytoene diphosphate <=> 15-cis-Phytoene. Prephytoene diphosphate <=> Diphosphate + 15-cis-Phytoene (R04218, EC 2.5.1.32). Catalysed by 15-cis-phytoene synthase: D9753_01900, hpnD, D9753_25085.
Step 3: 15-cis-Phytoene <=> 15,9'-dicis-Phytofluene. Reaction R09653. No gene is listed for this step.
Step 4: 15,9'-dicis-Phytofluene <=> 9,15,9'-tricis-zeta-Carotene. Reaction R09654. No gene is listed for this step.
Step 5: 9,15,9'-tricis-zeta-Carotene <=> 9,9'-dicis-zeta-Carotene. Reaction R09655. No gene is listed for this step.
Step 6: 9,9'-dicis-zeta-Carotene <=> 7,9,9'-tricis-Neurosporene. Reaction R09656. No gene is listed for this step.
Step 7: 7,9,9'-tricis-Neurosporene <=> 7,9,7',9'-tetracis-Lycopene. Reaction R09658. No gene is listed for this step.
Step 8: 7,9,7',9'-tetracis-Lycopene <=> Lycopene. Reaction R07512. No gene is listed for this step.
Step 9: From the product of step 2: 15-cis-Phytoene <=> all-trans-Phytofluene. 15-cis-Phytoene + Acceptor <=> all-trans-Phytofluene + Reduced acceptor (R09692, EC 1.3.99.28, 1.3.99.29, 1.3.99.31). Catalysed by phytoene desaturase: crtI (D9753_01895).
Step 10: all-trans-Phytofluene <=> all-trans-zeta-Carotene. all-trans-Phytofluene + Acceptor <=> all-trans-zeta-Carotene + Reduced acceptor (R04787, EC 1.3.99.28, 1.3.99.29, 1.3.99.31). Catalysed by phytoene desaturase: crtI.
Step 11: all-trans-zeta-Carotene <=> all-trans-Neurosporene. all-trans-zeta-Carotene + Reduced acceptor + Oxygen <=> all-trans-Neurosporene + 2 H2O + Acceptor (R04798, EC 1.3.99.26, 1.3.99.28, 1.3.99.31). Catalysed by phytoene desaturase: crtI.
Step 12: all-trans-Neurosporene <=> Lycopene. all-trans-Neurosporene + Reduced acceptor + Oxygen <=> Lycopene + Acceptor + 2 H2O (R04800, EC 1.3.99.26, 1.3.99.31). Catalysed by phytoene desaturase: crtI.

[Ornithine-ammonia cycle (module M00978, complete in this genome)]
Step 1: Ammonia <=> L-Glutamine. ATP + L-Glutamate + Ammonia <=> ADP + Orthophosphate + L-Glutamine (R00253, EC 6.3.1.2). Catalysed by glutamine synthetase: D9753_00515, D9753_04855, glnA (D9753_25425), glnA (D9753_25625).
Step 2: L-Glutamine <=> Carbamoyl phosphate. 2 ATP + L-Glutamine + HCO3- + H2O <=> 2 ADP + Orthophosphate + L-Glutamate + Carbamoyl phosphate (R00575, EC 6.3.5.5). Catalysed by carbamoyl-phosphate synthase large subunit: D9753_29515; carbamoyl-phosphate synthase small subunit: D9753_29510.
Step 3: Carbamoyl phosphate <=> L-Citrulline. Carbamoyl phosphate + L-Ornithine <=> Orthophosphate + L-Citrulline (R01398, EC 2.1.3.3). Catalysed by ornithine carbamoyltransferase: argF (D9753_08250), D9753_34525.
Step 4: L-Citrulline <=> N-(L-Arginino)succinate. ATP + L-Citrulline + L-Aspartate <=> AMP + Diphosphate + N-(L-Arginino)succinate (R01954, EC 6.3.4.5). Catalysed by argininosuccinate synthase: D9753_02025, D9753_29055.
Step 5: N-(L-Arginino)succinate <=> L-Arginine. N-(L-Arginino)succinate <=> Fumarate + L-Arginine (R01086, EC 4.3.2.1). Catalysed by argininosuccinate lyase: argH (D9753_29060).
Step 6: L-Arginine <=> CO2 + Ammonia. L-Arginine + 2 H2O <=> L-Ornithine + CO2 + 2 Ammonia (R13308, EC 3.5.3.27). Catalysed by arginine dihydrolase: D9753_30885.

[Pantothenate biosynthesis, valine/L-aspartate => pantothenate (module M00119, complete in this genome)]
Step 1: L-Valine <=> 3-Methyl-2-oxobutanoic acid. Reaction R01214 (D9753_10420, D9753_29205), as in step 5 of module M00019.
Step 2: 3-Methyl-2-oxobutanoic acid <=> 2-Dehydropantoate. 5,10-Methylenetetrahydrofolate + 3-Methyl-2-oxobutanoic acid + H2O <=> Tetrahydrofolate + 2-Dehydropantoate (R01226, EC 2.1.2.11). Catalysed by 3-methyl-2-oxobutanoate hydroxymethyltransferase: panB (D9753_25330).
Step 3: 2-Dehydropantoate <=> (R)-Pantoate. (R)-Pantoate + NADP+ <=> 2-Dehydropantoate + NADPH + H+ (R02472, EC 1.1.1.169). Catalysed by 2-dehydropantoate 2-reductase: D9753_24815.
Step 4: New starting compound: L-Aspartate <=> beta-Alanine. L-Aspartate <=> beta-Alanine + CO2 (R00489, EC 4.1.1.11, 4.1.1.15). Catalysed by aspartate 1-decarboxylase: D9753_03730; glutamate decarboxylase: D9753_15680.
Step 5: (R)-Pantoate + beta-Alanine <=> Pantothenate. ATP + (R)-Pantoate + beta-Alanine <=> AMP + Diphosphate + Pantothenate (R02473, EC 6.3.2.1). Catalysed by pantoate--beta-alanine ligase: D9753_15525.

[Deferoxamine biosynthesis, lysine => deferoxamine E/B (module M01053, complete in this genome)]
Step 1: L-Lysine <=> Cadaverine. L-Lysine <=> Cadaverine + CO2 (R00462, EC 4.1.1.18). Catalysed by lysine decarboxylase: D9753_22560.
Step 2: Cadaverine => N-Hydroxycadaverine. Cadaverine + FADH2 + Oxygen <=> N-Hydroxycadaverine + FAD + H2O (R13598, EC 1.14.13.-). Catalysed by putrescine/cadaverine/1,3-diaminopropane N-hydroxylase: D9753_22555, D9753_26590.
Step 3: N-Hydroxycadaverine => N1-Hydroxy-N1-succinylcadaverine. N-Hydroxycadaverine + Succinyl-CoA <=> N1-Hydroxy-N1-succinylcadaverine + CoA (R13599, EC 2.3.1.-). Catalysed by hydroxycadaverine acyltransferase: D9753_22550.
Step 4: N1-Hydroxy-N1-succinylcadaverine => Desferrioxamine G1. 3 N1-Hydroxy-N1-succinylcadaverine + ATP <=> Desferrioxamine G1 + Diphosphate + AMP + H2O (R13601, EC 6.3.2.-). Catalysed by desferrioxamine E synthetase: D9753_22545.
Step 5: Desferrioxamine G1 => Desferrioxamine E. Desferrioxamine G1 + ATP <=> Desferrioxamine E + Diphosphate + AMP (R13602, EC 2.3.1.-). Catalysed by desferrioxamine E synthetase: D9753_22545.
Step 6: From the product of step 2: N-Hydroxycadaverine => N-Hydroxy-N-acetylcadaverine. N-Hydroxycadaverine + Acetyl-CoA <=> N-Hydroxy-N-acetylcadaverine + CoA (R13600). Catalysed by hydroxycadaverine acyltransferase: D9753_22550.
Step 7: N-Hydroxy-N-acetylcadaverine + N1-Hydroxy-N1-succinylcadaverine => Deferoxamine. Reaction R13603. No gene is listed for this step.

[Leucine biosynthesis, 2-oxoisovalerate => 2-oxoisocaproate (module M00432, complete in this genome)]
Step 1: 3-Methyl-2-oxobutanoic acid + Acetyl-CoA <=> alpha-Isopropylmalate. alpha-Isopropylmalate + CoA <=> Acetyl-CoA + 3-Methyl-2-oxobutanoic acid + H2O (R01213, EC 2.3.3.13). Catalysed by 2-isopropylmalate synthase: D9753_10390, leuA (D9753_24075).
Step 2: alpha-Isopropylmalate <=> (2R,3S)-3-Isopropylmalate. alpha-Isopropylmalate <=> 2-Isopropylmaleate + H2O (R03968, EC 4.2.1.33). Catalysed by 3-isopropylmalate/(R)-2-methylmalate dehydratase large subunit: leuC (D9753_10240); 3-isopropylmalate/(R)-2-methylmalate dehydratase small subunit: leuD (D9753_10235). Then: (2R,3S)-3-Isopropylmalate <=> 2-Isopropylmaleate + H2O (R04001, EC 4.2.1.33). Catalysed by 3-isopropylmalate/(R)-2-methylmalate dehydratase large subunit: leuC; 3-isopropylmalate/(R)-2-methylmalate dehydratase small subunit: leuD.
Step 3: (2R,3S)-3-Isopropylmalate => 4-Methyl-2-oxopentanoate. (2R,3S)-3-Isopropylmalate + NAD+ <=> (2S)-2-Isopropyl-3-oxosuccinate + NADH + H+ (R04426, EC 1.1.1.85). Catalysed by 3-isopropylmalate dehydrogenase: D9753_10425. Then: 4-Methyl-2-oxopentanoate + CO2 <=> (2S)-2-Isopropyl-3-oxosuccinate (R01652). Non-enzymatic.

[C10-C20 isoprenoid biosynthesis, bacteria (module M00364, complete in this genome)]
Step 1: Dimethylallyl diphosphate + Isopentenyl diphosphate <=> Geranyl diphosphate. Dimethylallyl diphosphate + Isopentenyl diphosphate <=> Diphosphate + Geranyl diphosphate (R01658, EC 2.5.1.1). Catalysed by geranylgeranyl diphosphate synthase, type I: D9753_05120, D9753_11290, D9753_11840, D9753_33180; geranylgeranyl diphosphate synthase, type II: D9753_16385.
Step 2: Geranyl diphosphate + Isopentenyl diphosphate <=> trans,trans-Farnesyl diphosphate. Geranyl diphosphate + Isopentenyl diphosphate <=> Diphosphate + trans,trans-Farnesyl diphosphate (R02003, EC 2.5.1.10). Catalysed by geranylgeranyl diphosphate synthase, type I: D9753_05120, D9753_11290, D9753_11840, D9753_33180; geranylgeranyl diphosphate synthase, type II: D9753_16385.
Step 3: trans,trans-Farnesyl diphosphate + Isopentenyl diphosphate <=> Geranylgeranyl diphosphate. trans,trans-Farnesyl diphosphate + Isopentenyl diphosphate <=> Diphosphate + Geranylgeranyl diphosphate (R02061, EC 2.5.1.29). Catalysed by geranylgeranyl diphosphate synthase, type I: D9753_05120, D9753_11290, D9753_11840, D9753_33180; geranylgeranyl diphosphate synthase, type II: D9753_16385.

[Heme biosynthesis, plants and bacteria, glutamate => heme (module M00121, partly present)]
Step 1: L-Glutamate <=> L-Glutamyl-tRNA(Glu). tRNA(Glu) + L-Glutamate + ATP <=> L-Glutamyl-tRNA(Glu) + Diphosphate + AMP (R05578, EC 6.1.1.17). Catalysed by glutamyl-tRNA synthetase: D9753_10275.
Step 2: L-Glutamyl-tRNA(Glu) <=> (S)-4-Amino-5-oxopentanoate. Reaction R04109 (D9753_15245), as in step 1 of module M00846.
Step 3: (S)-4-Amino-5-oxopentanoate <=> 5-Aminolevulinate. Reaction R02272 (hemL), as in step 2 of module M00846.
Step 4: 5-Aminolevulinate <=> Porphobilinogen. Reaction R00036 (hemB), as in step 3 of module M00846.
Step 5: Porphobilinogen <=> Hydroxymethylbilane. Reaction R00084 (D9753_15240, hemC), as in step 4 of module M00846.
Step 6: Hydroxymethylbilane <=> Uroporphyrinogen III. Reaction R03165 (D9753_21705, D9753_15235), as in step 5 of module M00846.
Step 7: Uroporphyrinogen III <=> Coproporphyrinogen III. Uroporphyrinogen III <=> Coproporphyrinogen III + 4 CO2 (R03197, EC 4.1.1.37). Catalysed by uroporphyrinogen decarboxylase: hemE (D9753_07825).
Step 8: Coproporphyrinogen III <=> Protoporphyrinogen IX. Reaction R03220 or R06895. No gene is listed for this step.
Step 9: Protoporphyrinogen IX <=> Protoporphyrin. Protoporphyrinogen IX + 3 Oxygen <=> Protoporphyrin + 3 Hydrogen peroxide (R03222, EC 1.3.3.4). Catalysed by protoporphyrinogen/coproporphyrinogen III oxidase: hemG (D9753_07800).
Step 10: Protoporphyrin <=> Heme. Protoporphyrin + Fe2+ <=> Heme + 2 H+ (R00310, EC 4.98.1.1). Catalysed by protoporphyrin/coproporphyrin ferrochelatase: D9753_08785.

[Lysine biosynthesis, DAP aminotransferase pathway, aspartate => lysine (module M00527, partly present)]
Step 1: L-Aspartate <=> 4-Phospho-L-aspartate. Reaction R00480 (D9753_16460), as in step 1 of module M00018.
Step 2: 4-Phospho-L-aspartate <=> L-Aspartate 4-semialdehyde. Reaction R02291 (D9753_16455, D9753_23400), as in step 2 of module M00018.
Step 3: L-Aspartate 4-semialdehyde <=> (2S,4S)-4-Hydroxy-2,3,4,5-tetrahydrodipicolinate. L-Aspartate 4-semialdehyde + Pyruvate <=> (2S,4S)-4-Hydroxy-2,3,4,5-tetrahydrodipicolinate + H2O (R10147, EC 4.3.3.7). Catalysed by 4-hydroxy-tetrahydrodipicolinate synthase: dapA (D9753_09415), D9753_24090, D9753_27210.
Step 4: (2S,4S)-4-Hydroxy-2,3,4,5-tetrahydrodipicolinate <=> 2,3,4,5-Tetrahydrodipicolinate. 2,3,4,5-Tetrahydrodipicolinate + NAD+ + H2O <=> (2S,4S)-4-Hydroxy-2,3,4,5-tetrahydrodipicolinate + NADH + H+ (R04198, EC 1.17.1.8). Catalysed by 4-hydroxy-tetrahydrodipicolinate reductase: D9753_09440. Alternatively: 2,3,4,5-Tetrahydrodipicolinate + NADP+ + H2O <=> (2S,4S)-4-Hydroxy-2,3,4,5-tetrahydrodipicolinate + NADPH + H+ (R04199, EC 1.17.1.8). Catalysed by 4-hydroxy-tetrahydrodipicolinate reductase: D9753_09440.
Step 5: 2,3,4,5-Tetrahydrodipicolinate <=> LL-2,6-Diaminoheptanedioate. Reaction R07613. No gene is listed for this step.
Step 6: LL-2,6-Diaminoheptanedioate <=> meso-2,6-Diaminoheptanedioate (R02735, EC 5.1.1.7). Catalysed by diaminopimelate epimerase: D9753_09160, dapF (D9753_12725).
Step 7: meso-2,6-Diaminoheptanedioate <=> L-Lysine. meso-2,6-Diaminoheptanedioate <=> L-Lysine + CO2 (R00451, EC 4.1.1.20). Catalysed by diaminopimelate decarboxylase: lysA (D9753_11455), D9753_13810, D9753_15795, D9753_28375, D9753_32050.

[Shikimate pathway, phosphoenolpyruvate + erythrose-4P => chorismate (module M00022, partly present)]
Step 1: Phosphoenolpyruvate + D-Erythrose 4-phosphate <=> 2-Dehydro-3-deoxy-D-arabino-heptonate 7-phosphate. Phosphoenolpyruvate + D-Erythrose 4-phosphate + H2O <=> 2-Dehydro-3-deoxy-D-arabino-heptonate 7-phosphate + Orthophosphate (R01826, EC 2.5.1.54). Catalysed by 3-deoxy-7-phosphoheptulonate synthase: D9753_04760, D9753_06600, D9753_26105, D9753_34430.
Step 2: 2-Dehydro-3-deoxy-D-arabino-heptonate 7-phosphate <=> 3-Dehydroquinate. 2-Dehydro-3-deoxy-D-arabino-heptonate 7-phosphate <=> 3-Dehydroquinate + Orthophosphate (R03083, EC 4.2.3.4). Catalysed by 3-dehydroquinate synthase: D9753_29460.
Step 3: 3-Dehydroquinate <=> 3-Dehydroshikimate. 3-Dehydroquinate <=> 3-Dehydroshikimate + H2O (R03084, EC 4.2.1.10). Catalysed by 3-dehydroquinate dehydratase II: aroQ (D9753_26875).
Step 4: 3-Dehydroshikimate <=> Shikimate. Reaction R02413. No gene is listed for this step.
Step 5: Shikimate <=> Shikimate 3-phosphate. ATP + Shikimate <=> ADP + Shikimate 3-phosphate (R02412, EC 2.7.1.71). Catalysed by shikimate kinase: D9753_29455.
Step 6: Shikimate 3-phosphate <=> 5-O-(1-Carboxyvinyl)-3-phosphoshikimate. Phosphoenolpyruvate + Shikimate 3-phosphate <=> Orthophosphate + 5-O-(1-Carboxyvinyl)-3-phosphoshikimate (R03460, EC 2.5.1.19). Catalysed by 3-phosphoshikimate 1-carboxyvinyltransferase: aroA (D9753_11995), aroA (D9753_22810).
Step 7: 5-O-(1-Carboxyvinyl)-3-phosphoshikimate <=> Chorismate. 5-O-(1-Carboxyvinyl)-3-phosphoshikimate <=> Chorismate + Orthophosphate (R01714, EC 4.2.3.5). Catalysed by chorismate synthase: aroC (D9753_29450).

[Riboflavin biosynthesis, plants and bacteria, GTP => riboflavin/FMN/FAD (module M00125, partly present)]
Step 1: GTP <=> 2,5-Diamino-6-(5-phospho-D-ribosylamino)pyrimidin-4(3H)-one. GTP + 4 H2O <=> Formate + 2,5-Diamino-6-(5-phospho-D-ribosylamino)pyrimidin-4(3H)-one + 2 Orthophosphate (R00425, EC 3.5.4.25). Catalysed by 3,4-dihydroxy 2-butanone 4-phosphate synthase / GTP cyclohydrolase II: D9753_29660.
Step 2: 2,5-Diamino-6-(5-phospho-D-ribosylamino)pyrimidin-4(3H)-one <=> 5-Amino-6-(5'-phosphoribosylamino)uracil. Reaction R03459. No gene is listed for this step.
Step 3: 5-Amino-6-(5'-phosphoribosylamino)uracil <=> 5-Amino-6-(5'-phospho-D-ribitylamino)uracil. Reaction R03458. No gene is listed for this step.
Step 4: 5-Amino-6-(5'-phospho-D-ribitylamino)uracil <=> 5-Amino-6-(1-D-ribitylamino)uracil. 5-Amino-6-(5'-phospho-D-ribitylamino)uracil + H2O <=> 5-Amino-6-(1-D-ribitylamino)uracil + Orthophosphate (R07280, EC 3.1.3.104). Catalysed by FMN hydrolase / 5-amino-6-(5-phospho-D-ribitylamino)uracil phosphatase: D9753_02325.
Step 5: New starting compound: D-Ribulose 5-phosphate <=> L-3,4-Dihydroxybutan-2-one 4-phosphate. D-Ribulose 5-phosphate <=> L-3,4-Dihydroxybutan-2-one 4-phosphate + Formate (R07281, EC 4.1.99.12). Catalysed by 3,4-dihydroxy 2-butanone 4-phosphate synthase / GTP cyclohydrolase II: D9753_29660.
Step 6: 5-Amino-6-(1-D-ribitylamino)uracil + L-3,4-Dihydroxybutan-2-one 4-phosphate <=> 6,7-Dimethyl-8-(D-ribityl)lumazine. 5-Amino-6-(1-D-ribitylamino)uracil + L-3,4-Dihydroxybutan-2-one 4-phosphate <=> 6,7-Dimethyl-8-(D-ribityl)lumazine + 2 H2O + Orthophosphate (R04457, EC 2.5.1.78). Catalysed by 6,7-dimethyl-8-ribityllumazine synthase: D9753_29665.
Step 7: 6,7-Dimethyl-8-(D-ribityl)lumazine <=> Riboflavin. 2 6,7-Dimethyl-8-(D-ribityl)lumazine <=> Riboflavin + 5-Amino-6-(1-D-ribitylamino)uracil (R00066, EC 2.5.1.9). Catalysed by riboflavin synthase: D9753_29650.
Step 8: Riboflavin <=> FMN. Reaction R00549. No gene is listed for this step.
Step 9: FMN <=> FAD. Reaction R00161. No gene is listed for this step.

[Glyoxylate cycle (module M00012, partly present)]
Step 1: Acetyl-CoA + Oxaloacetate <=> Citrate. Citrate + CoA <=> Acetyl-CoA + H2O + Oxaloacetate (R00351, EC 2.3.3.1). Catalysed by citrate synthase: D9753_08885, D9753_08890, D9753_19945.
Step 2: Citrate <=> cis-Aconitate. Citrate <=> cis-Aconitate + H2O (R01325, EC 4.2.1.3). Catalysed by aconitate hydratase A / 2-methylisocitrate dehydratase: D9753_07935.
Step 3: cis-Aconitate <=> Isocitrate. Isocitrate <=> cis-Aconitate + H2O (R01900, EC 4.2.1.3). Catalysed by aconitate hydratase A / 2-methylisocitrate dehydratase: D9753_07935.
Step 4: Isocitrate <=> Glyoxylate. Reaction R00479. No gene is listed for this step.
Step 5: Acetyl-CoA + Glyoxylate <=> (S)-Malate. (S)-Malate + CoA <=> Acetyl-CoA + H2O + Glyoxylate (R00472, EC 2.3.3.9). Catalysed by malate synthase: D9753_06775.
Step 6: (S)-Malate <=> Oxaloacetate. (S)-Malate + NAD+ <=> Oxaloacetate + NADH + H+ (R00342, EC 1.1.1.37). Catalysed by malate dehydrogenase: D9753_13655.

[Trehalose biosynthesis, D-glucose-1P => trehalose (module M00565, partly present)]
Step 1: D-Glucose 1-phosphate <=> ADP-glucose. ATP + D-Glucose 1-phosphate <=> Diphosphate + ADP-glucose (R00948, EC 2.7.7.27). Catalysed by glucose-1-phosphate adenylyltransferase: glgC (D9753_03690).
Step 2: ADP-glucose <=> Amylose. Reaction R02421. No gene is listed for this step.
Step 3: Amylose <=> Starch (R02110, EC 2.4.1.18). Catalysed by 1,4-alpha-glucan branching enzyme: glgB (D9753_10840), glgB (D9753_33355).
Step 4: Starch <=> Maltodextrin. Starch + n H2O <=> (n+1) Maltodextrin (R11261, EC 3.2.1.68). Catalysed by isoamylase: glgX (D9753_07575), glgX (D9753_10760), glgX (D9753_33385).
Step 5: Maltodextrin <=> 1-alpha-D-[(1->4)-alpha-D-Glucosyl](n-1)-alpha-D-glucopyranoside (R01824, EC 5.4.99.15). Catalysed by (1->4)-alpha-D-glucan 1-alpha-D-glucosylmutase: treY (D9753_07585).
Step 6: 1-alpha-D-[(1->4)-alpha-D-Glucosyl](n-1)-alpha-D-glucopyranoside <=> alpha,alpha-Trehalose. 1-alpha-D-[(1->4)-alpha-D-Glucosyl](n-1)-alpha-D-glucopyranoside + H2O <=> alpha,alpha-Trehalose + Maltodextrin (R11256, EC 3.2.1.141). Catalysed by maltooligosyltrehalose trehalohydrolase: treZ (D9753_07615).

[Tryptophan biosynthesis, chorismate => tryptophan (module M00023, partly present)]
Step 1: Chorismate <=> Anthranilate. Reaction R00985 or R00986. No gene is listed for this step.
Step 2: Anthranilate <=> N-(5-Phospho-D-ribosyl)anthranilate. N-(5-Phospho-D-ribosyl)anthranilate + Diphosphate <=> Anthranilate + 5-Phospho-alpha-D-ribose 1-diphosphate (R01073, EC 2.4.2.18). Catalysed by anthranilate phosphoribosyltransferase: D9753_08570, trpD (D9753_25975).
